A KEGG organism pathway
Organism: Dolichospermum sp. DL01 (Prokaryotes > Bacteria > Cyanobacteriota > Dolichospermum)
The steps and any description are KEGG's general ones. This genome's genes are matched to them by orthology.
Only part of this genome's gene assignments is listed here.

Genes:
metH (HEQ26_02585): 5-methyltetrahydrofolate--homocysteine methyltransferase [K00548; EC 2.1.1.13]

The pathway described above: Cobalamin transport and metabolism - Dolichospermum sp. DL01
KEGG pathway doc04980
Class: Organismal Systems > Digestive system
